# Triacylglycerol Metabolism TG(14:0/18:0/22:0) (SMP0006980, PW007838)

Organism: Saccharomyces cerevisiae
Category: Metabolite Pathway / Metabolic

## Summary
A triglyceride (TG, triacylglycerol, TAG, or triacylglyceride) is an ester derived from glycerol and three fatty acids. The biosynthesis of triacylglycerol is localized to the endoplasmic reticulum membrane and starts with glycerol 3-phosphate reacting with acyl-CoA through a glycerol-3-phosphate O-acyltransferase resulting in the release of lysophosphatidic acid (LPA). This, in turn, reacts with an acyl-CoA through a lipase complex resulting in the release of CoA and phosphatidic acid. Phosphatidic acid reacts with water through a phosphatidic acid phosphohydrolase 1 resulting in the release of a phosphate and a diacylglycerol. This reaction can be reversed through a CTP-dependent diacylglycerol kinase. The diacylglycerol reacts in the endoplasmic reticulum with an acyl-CoA through a diacylglycerol O-acyltransferase resulting in the release of coenzyme A and a triacylglycerol. Triacylglycerol metabolism begins with a reaction with water through lipase resulting in the release of a fatty acid, hydrogen ion, and a diacylglycerol. Diacylglycerol then reacts with a lipase 3 resulting in the release of a fatty acid and a monoacylglycerol. Monoacylglycerol reacts with monoglyceride lipase resulting in the release of a fatty acid in glycerol.

## Proteins
Lipase 3 (TGL3, P40308); Lipase 2 (TGL2, P54857); Lipase 5 (TGL5, Q12043); Lipase 4 (TGL4, P36165); Diacylglycerol O-acyltransferase 1 (DGA1, Q08650); Sterol esterase TGL1 (TGL1, P34163); Monoglyceride lipase (YJU3, P28321); Glycerol-3-phosphate O-acyltransferase 2 (GPT2, P36148); Glycerol-3-phosphate O-acyltransferase 1 (SCT1, P32784); acyl-CoA:lyso-phospholipid acyltransferase (ALE1, Q08548); Probable 1-acyl-sn-glycerol-3-phosphate acyltransferase (SLC1, P33333); Lysophosphatidic acid:oleoyl-CoA acyltransferase 1 (LOA1, Q06508); glycerol-3-phosphate O-acyltransferase / dihydroxyacetone phosphate acyltransferase (GPT2, P36148); CTP-dependent diacylglycerol kinase 1 (DGK1, Q12382); Phosphatidic acid phosphohydrolase 1 (PAH1, P32567)

## Metabolites
CDP; Coenzyme A; Cytidine triphosphate; DG(14:0/22:0/0:0); Fatty Acid; Glycerol; Glycerol 3-phosphate; Hydrogen Ion; LPA(14:0/0:0); MG(18:0/0:0/0:0); PA(14:0/18:0); Palmitic acid; Phosphate; TG(14:0/18:0/22:0); Water; long-chain fatty acyl-CoA

## Steps
1. long-chain fatty acyl-CoA + Glycerol 3-phosphate => Coenzyme A + LPA(14:0/0:0); catalysed by Glycerol-3-phosphate O-acyltransferase (GPT2, SCT1); EC 2.3.1.15,2.3.1.42
2. long-chain fatty acyl-CoA + LPA(14:0/0:0) => Coenzyme A + PA(14:0/18:0); catalysed by oleoyl-CoA: lysophosphatidate acyltransferase (LOA1, ALE1, TGL4, SLC1, TGL5); EC 2.3.1.23,2.3.1.51
3. Water + PA(14:0/18:0) => DG(14:0/22:0/0:0) + Phosphate; catalysed by Phosphatidic acid phosphohydrolase 1 (PAH1); EC 3.1.3.4
4. DG(14:0/22:0/0:0) + Water => Palmitic acid + Hydrogen Ion + MG(18:0/0:0/0:0); catalysed by Lipase 3 (TGL3); EC 3.1.1.3
5. Water + MG(18:0/0:0/0:0) => Glycerol + Palmitic acid + Hydrogen Ion; catalysed by Monoglyceride lipase (YJU3); EC 3.1.1.23
6. DG(14:0/22:0/0:0) + MG(18:0/0:0/0:0) => TG(14:0/18:0/22:0)
7. Water + TG(14:0/18:0/22:0) => DG(14:0/22:0/0:0) + Hydrogen Ion + Fatty Acid; catalysed by triacylglycerol lipase complex (TGL3, TGL4, TGL5, TGL1, TGL2); EC 3.1.1.13
8. DG(14:0/22:0/0:0) + Cytidine triphosphate => CDP + Hydrogen Ion + PA(14:0/18:0); catalysed by CTP-dependent diacylglycerol kinase 1 (DGK1); EC 2.7.1.174
9. DG(14:0/22:0/0:0) + long-chain fatty acyl-CoA => Coenzyme A + TG(14:0/18:0/22:0); catalysed by Diacylglycerol O-acyltransferase 1 (DGA1); EC 2.3.1.20,2.3.1.22
10. long-chain fatty acyl-CoA + Glycerol 3-phosphate => Coenzyme A + LPA(14:0/0:0); catalysed by glycerol-3-phosphate O-acyltransferase / dihydroxyacetone phosphate acyltransferase (GPT2); EC 2.3.1.15,2.3.1.42

## References
PMID 10515935, PMID 16916618, PMID 16267052, PMID 22345606, PMID 11544256, PMID 8196765, PMID 24374639, PMID 7608137, PMID 1332308, PMID 9169874, PMID 8972579, PMID 8203164, PMID 8408076, PMID 9169867